Marvinbryantia_formatexigens_I_52_DSM_14469 (TobyL98/RP2_gutFBA): Methionine and cysteine metabolism
Organism: Marvinbryantia formatexigens
13 reactions and 19 genes.

- H2O + S-Adenosyl-L-homocysteine <-> Adenine + S-Ribosyl-L-homocysteine in the cytosol. S-adenosylhomocysteine nucleosidase reversible (EC 3.2.2.9), encoded by 478749.5.peg.1895 or 478749.5.peg.99.
- S-Ribosyl-L-homocysteine -> L-homocysteine + 4,5-dihydroxy-2,3-pentanedione in the cytosol. S-ribosylhomocysteine cleavage enzyme (EC 4.4.1.21), encoded by 478749.5.peg.1854.
- O-Acetyl-L-homoserine + Reduced thioredoxin + thiosulfate(2-) <-> H+ + acetate + L-homocysteine + Oxidized thioredoxin + Sulfite in the cytosol. O-Acetyl-L-homoserine acetate-lyase, encoded by 478749.5.peg.1278 or (478749.5.peg.2769 and 478749.5.peg.2770).
- Reduced thioredoxin + thiosulfate(2-) + O-Acetyl-L-serine <-> H+ + acetate + Oxidized thioredoxin + Sulfite + L-cysteine in the cytosol. cysteine synthase (Thiosulfate), encoded by 478749.5.peg.1790 or 478749.5.peg.1857.
- L-homocysteine + 5-Methyltetrahydrofolate <-> H+ + 5,6,7,8-Tetrahydrofolate + L-methionine in the cytosol. 5-MethyltetrahydrofolateL-homocysteine S-methyltransferase, encoded by 478749.5.peg.1809.
- H2O + ATP + L-methionine -> phosphate + Diphosphate + S-Adenosyl-L-methionine in the cytosol. methionine adenosyltransferase (EC 2.5.1.6), encoded by 478749.5.peg.1574 or 478749.5.peg.727.
- O-Acetyl-L-homoserine + Hydrogen sulfide -> H+ + acetate + L-homocysteine in the cytosol. O-acetylhomoserine (thiol)-lyase (EC 2.5.1.49), encoded by 478749.5.peg.1278 or (478749.5.peg.2769 and 478749.5.peg.2770).
- H2O + L-cystathionine -> pyruvate + L-homocysteine + Ammonium in the cytosol. cystathionine b-lyase (EC 4.4.1.8), encoded by 478749.5.peg.4018.
- L-homoserine + Succinyl-CoA -> CoA + O-Succinyl-L-homoserine in the cytosol. homoserine O-succinyltransferase (EC 2.3.1.46), encoded by 478749.5.peg.1814.
- Hydrogen sulfide + O-Succinyl-L-homoserine -> H+ + L-homocysteine + Succinate in the cytosol. O-succinylhomoserine lyase (H2S), irreversible (EC 2.5.1.-, 2.5.1.48), encoded by 478749.5.peg.1278 or (478749.5.peg.2769 and 478749.5.peg.2770).
- Acetyl-CoA + L-serine -> CoA + O-Acetyl-L-serine in the cytosol. Serine acetyltransferase (EC 2.3.1.30), encoded by 478749.5.peg.2642 or 478749.5.peg.3391 or 478749.5.peg.49 or 478749.5.peg.50.
- Hydrogen sulfide + O-Acetyl-L-serine -> H+ + acetate + L-cysteine in the cytosol. cysteine synthase (EC 2.5.1.47, 2.5.1.65), encoded by 478749.5.peg.1790 or 478749.5.peg.1857.
- L-serine -> pyruvate + Ammonium in the cytosol. L-serine ammonia-lyase Glycine, serine and threonine metabolism EC:4.3.1.17, encoded by 478749.5.peg.1478 and 478749.5.peg.1479.

Genes: 478749.5.peg.1895, 478749.5.peg.99, 478749.5.peg.1278, 478749.5.peg.2769, 478749.5.peg.2770, 478749.5.peg.1790, 478749.5.peg.1857, 478749.5.peg.4018, 478749.5.peg.1814, 478749.5.peg.1574, 478749.5.peg.727, 478749.5.peg.1809, 478749.5.peg.1854, 478749.5.peg.2642, 478749.5.peg.3391, 478749.5.peg.49, 478749.5.peg.50, 478749.5.peg.1478, 478749.5.peg.1479